Folate biosynthesis - Cutibacterium acnes KCOM 1861 (= ChDC B594)
KEGG pathway cacn00790
Organism: Cutibacterium acnes KCOM 1861 (= ChDC B594) (Prokaryotes > Bacteria > Actinomycetota > Cutibacterium)
Projected from a reference pathway through KEGG orthologs, so not all of it need apply to this organism.
Class: Metabolism > Metabolism of cofactors and vitamins

Tetrahydrofolate biosynthesis, GTP => THF (module M00126, partly present):
1. GTP => Formamidopyrimidine nucleoside triphosphate. GTP + H2O <=> Formamidopyrimidine nucleoside triphosphate (R00428, EC 3.5.4.16). Catalysed by GTP cyclohydrolase IA: RN83_01790.
2. Formamidopyrimidine nucleoside triphosphate => 2,5-Diaminopyrimidine nucleoside triphosphate. Formamidopyrimidine nucleoside triphosphate + H2O <=> 2,5-Diaminopyrimidine nucleoside triphosphate + Formate (R05046, EC 3.5.4.16). Catalysed by GTP cyclohydrolase IA: RN83_01790.
3. 2,5-Diaminopyrimidine nucleoside triphosphate <=> 2,5-Diamino-6-(5'-triphosphoryl-3',4'-trihydroxy-2'-oxopentyl)-amino-4-oxopyrimidine (R05048, EC 3.5.4.16). Catalysed by GTP cyclohydrolase IA: RN83_01790.
4. 2,5-Diamino-6-(5'-triphosphoryl-3',4'-trihydroxy-2'-oxopentyl)-amino-4-oxopyrimidine => 7,8-Dihydroneopterin 3'-triphosphate. 7,8-Dihydroneopterin 3'-triphosphate + H2O <=> 2,5-Diamino-6-(5'-triphosphoryl-3',4'-trihydroxy-2'-oxopentyl)-amino-4-oxopyrimidine (R04639, EC 3.5.4.16). Catalysed by GTP cyclohydrolase IA: RN83_01790.
5. 7,8-Dihydroneopterin 3'-triphosphate => Dihydroneopterin phosphate. Reaction R04638. No gene is listed for this step.
6. Dihydroneopterin phosphate => 7,8-Dihydroneopterin. Reaction R04621. No gene is listed for this step.
7. 7,8-Dihydroneopterin => 6-(Hydroxymethyl)-7,8-dihydropterin. 7,8-Dihydroneopterin <=> Glycolaldehyde + 6-(Hydroxymethyl)-7,8-dihydropterin (R03504, EC 4.1.2.25). Catalysed by 7,8-dihydroneopterin aldolase/epimerase/oxygenase: RN83_01835.
8. 6-(Hydroxymethyl)-7,8-dihydropterin => 6-Hydroxymethyl-7,8-dihydropterin diphosphate. ATP + 6-(Hydroxymethyl)-7,8-dihydropterin <=> AMP + 6-Hydroxymethyl-7,8-dihydropterin diphosphate (R03503, EC 2.7.6.3). Catalysed by 2-amino-4-hydroxy-6-hydroxymethyldihydropteridine diphosphokinase: RN83_01840.
9. From the product of step 7: 6-(Hydroxymethyl)-7,8-dihydropterin => Dihydropteroate. 6-(Hydroxymethyl)-7,8-dihydropterin + 4-Aminobenzoate <=> Dihydropteroate + H2O (R03066, EC 2.5.1.15). Catalysed by dihydropteroate synthase: RN83_01830.
10. From the product of step 8: 6-Hydroxymethyl-7,8-dihydropterin diphosphate => Dihydropteroate. 6-Hydroxymethyl-7,8-dihydropterin diphosphate + 4-Aminobenzoate <=> Diphosphate + Dihydropteroate (R03067, EC 2.5.1.15). Catalysed by dihydropteroate synthase: RN83_01830.
11. Dihydropteroate => Dihydrofolate. ATP + Dihydropteroate + L-Glutamate <=> ADP + Orthophosphate + Dihydrofolate (R02237, EC 6.3.2.12, 6.3.2.17). Catalysed by dihydrofolate synthase / folylpolyglutamate synthase: RN83_04645.
12. Dihydrofolate <=> Tetrahydrofolate. Tetrahydrofolate + NAD+ <=> Dihydrofolate + NADH + H+ (R00936, EC 1.5.1.3). Catalysed by dihydrofolate reductase: RN83_08685. Alternatively: Tetrahydrofolate + NADP+ <=> Dihydrofolate + NADPH + H+ (R00939, EC 1.5.1.3). Catalysed by dihydrofolate reductase: RN83_08685.

Molybdenum cofactor biosynthesis, GTP => molybdenum cofactor (module M00880, partly present):
1. GTP => (8S)-3',8-Cyclo-7,8-dihydroguanosine 5'-triphosphate. GTP + S-Adenosyl-L-methionine + Reduced acceptor <=> (8S)-3',8-Cyclo-7,8-dihydroguanosine 5'-triphosphate + 5'-Deoxyadenosine + L-Methionine + Acceptor (R09394, EC 4.1.99.22). Catalysed by GTP 3',8-cyclase: RN83_03030.
2. (8S)-3',8-Cyclo-7,8-dihydroguanosine 5'-triphosphate => Precursor Z. (8S)-3',8-Cyclo-7,8-dihydroguanosine 5'-triphosphate + H2O <=> Precursor Z + Diphosphate (R11372, EC 4.6.1.17). Catalysed by cyclic pyranopterin monophosphate synthase: RN83_03010.
3. Precursor Z => Molybdopterin. Precursor Z + 2 Thiocarboxy-[sulfur-carrier protein] <=> Molybdopterin + 2 Sulfur-carrier protein (R09395, EC 2.8.1.12). Catalysed by molybdopterin synthase catalytic subunit: RN83_03020.
4. Molybdopterin => Adenylated molybdopterin. Reaction R09726. No gene is listed for this step.
5. Adenylated molybdopterin => Molybdoenzyme molybdenum cofactor. Adenylated molybdopterin + Molybdate <=> Molybdoenzyme molybdenum cofactor + AMP + H2O (R09735, EC 2.10.1.1). Catalysed by molybdopterin molybdotransferase: RN83_02980, RN83_03015.

Further reactions:
* GTP => 2,5-Diamino-6-(5-phospho-D-ribosylamino)pyrimidin-4(3H)-one. GTP + 4 H2O <=> Formate + 2,5-Diamino-6-(5-phospho-D-ribosylamino)pyrimidin-4(3H)-one + 2 Orthophosphate (R00425, EC 3.5.4.25). Catalysed by 3,4-dihydroxy 2-butanone 4-phosphate synthase / GTP cyclohydrolase II: RN83_09075.
* 7,8-Dihydroneopterin => 7,8-Dihydroxanthopterin. 7,8-Dihydroneopterin + Oxygen <=> 7,8-Dihydroxanthopterin + Formate + Glycolaldehyde (R11037, EC 1.13.11.81). Catalysed by 7,8-dihydroneopterin aldolase/epimerase/oxygenase: RN83_01835.
* 7,8-Dihydroneopterin <=> 7,8-Dihydromonapterin (R11073, EC 5.1.99.8). Catalysed by 7,8-dihydroneopterin aldolase/epimerase/oxygenase: RN83_01835.
* Dihydrofolate <=> Folate. Dihydrofolate + NAD+ <=> Folate + NADH + H+ (R02235, EC 1.5.1.3). Catalysed by dihydrofolate reductase: RN83_08685.
* Folate => Tetrahydrofolate. Tetrahydrofolate + 2 NAD+ <=> Folate + 2 NADH + 2 H+ (R00937, EC 1.5.1.3). Catalysed by dihydrofolate reductase: RN83_08685.
* Tetrahydrofolate <=> THF-L-glutamate. ATP + Tetrahydrofolate + L-Glutamate <=> ADP + Orthophosphate + THF-L-glutamate (R00942, EC 6.3.2.17). Catalysed by dihydrofolate synthase / folylpolyglutamate synthase: RN83_04645.
* Folate => Tetrahydrofolate. Tetrahydrofolate + 2 NADP+ <=> Folate + 2 NADPH + 2 H+ (R00940, EC 1.5.1.3). Catalysed by dihydrofolate reductase: RN83_08685.
* Dihydrofolate <=> Folate. Dihydrofolate + NADP+ <=> Folate + NADPH + H+ (R02236, EC 1.5.1.3). Catalysed by dihydrofolate reductase: RN83_08685.
* 7,8-Dihydrobiopterin => Tetrahydrobiopterin. Tetrahydrobiopterin + NADP+ <=> 7,8-Dihydrobiopterin + NADPH + H+ (R11765, EC 1.5.1.3). Catalysed by dihydrofolate reductase: RN83_08685.
* Chorismate => 4-Amino-4-deoxychorismate. Chorismate + L-Glutamine <=> 4-Amino-4-deoxychorismate + L-Glutamate (R01716, EC 2.6.1.85). Catalysed by para-aminobenzoate synthetase: RN83_10180.
* 4-Amino-4-deoxychorismate => 4-Aminobenzoate. 4-Amino-4-deoxychorismate <=> 4-Aminobenzoate + Pyruvate (R05553, EC 4.1.3.38). Catalysed by 4-amino-4-deoxychorismate lyase: RN83_11605.
* THF-polyglutamate <=> THF-polyglutamate. ATP + THF-polyglutamate(n) + L-Glutamate <=> ADP + Orthophosphate + THF-polyglutamate(n+1) (R04241, EC 6.3.2.17). Catalysed by dihydrofolate synthase / folylpolyglutamate synthase: RN83_04645.
